Folate biosynthesis in Caldanaerobacter subterraneus subsp. tengcongensis MB4
Subsystem of KBase model GCF_000007085.1, a genome-scale metabolic model of Caldanaerobacter subterraneus subsp. tengcongensis MB4. It holds 13 reactions and 6 genes.
The model file names no subsystems; reactions are grouped by the subsystem or pathway that their identifiers have in BiGG, VMH, KEGG or MetaCyc, so a group may be only a fragment of its pathway.

- L-Glutamine + Chorismate <=> L-Glutamate + ADC in the cytosol. chorismate:L-glutamine aminotransferase (EC 2.6.1.85), encoded by TTE_RS07540.
- ATP + L-Glutamate + Dihydropteroate => ADP + Phosphate + H+ + Dihydrofolate in the cytosol. 7,8-dihydropteroate:L-glutamate ligase (ADP-forming) (EC 6.3.2.12, 6.3.2.17), encoded by TTE_RS03750.
- ATP + L-Glutamate + Tetrahydrofolate => ADP + Phosphate + H+ + THF-L-glutamate in the cytosol. Tetrahydrofolate:L-glutamate gamma-ligase (ADP-forming) (EC 6.3.2.17), encoded by TTE_RS03750.
- ADC => Pyruvate + H+ + ABEE in the cytosol. 4-amino-4-deoxychorismate pyruvate-lyase (EC 4.1.3.38), no gene assigned.
- ABEE + 2-Amino-4-hydroxy-6-hydroxymethyl-7-8-dihydropteridinediphosphate => PPi + H+ + Dihydropteroate in the cytosol. 2-amino-4-hydroxy-6-hydroxymethyl-7,8-dihydropteridine-diphosphate:4-aminobenzoate 2-amino-4-hydroxydihydropteridine-6-methenyltransferase (EC 2.5.1.15), encoded by TTE_RS11335 and TTE_RS11435.
- ABEE + 6-hydroxymethyl dihydropterin <=> H2O + Dihydropteroate in the cytosol. 2-amino-4-hydroxy-6-hydroxymethyl-7,8-dihydropteridine:4-aminobenzoate 2-amino-4-hydroxydihydropteridine-6-methenyltransferase (EC 2.5.1.15), encoded by TTE_RS11335 and TTE_RS11435.
- H2O + GTP => Formamidopyrimidine nucleoside triphosphate in the cytosol. GTP 8,9-hydrolase (EC 3.5.4.16), encoded by TTE_RS11340.
- H2O + Formamidopyrimidine nucleoside triphosphate <=> Formate + H+ + 2,5-Diaminopyrimidine nucleoside triphosphate in the cytosol. formamidopyrimidine nucleoside triphosphate amidohydrolase (EC 3.5.4.16), encoded by TTE_RS11340.
- 2,5-Diaminopyrimidine nucleoside triphosphate <=> 2,5-Diamino-6-(5'-triphosphoryl-3',4'-trihydroxy-2'-oxopentyl)- amino-4-oxopyrimidine in the cytosol. 2,5-Diaminopyrimidine nucleoside triphosphate mutase (EC 3.5.4.16), encoded by TTE_RS11340.
- 2,5-Diamino-6-(5'-triphosphoryl-3',4'-trihydroxy-2'-oxopentyl)- amino-4-oxopyrimidine => H2O + 7,8-Dihydroneopterin 3'-triphosphate in the cytosol. 2-Amino-4-hydroxy-6-(erythro-1,2,3-trihydroxypropyl) dihydropteridine triphosphate hydrolase (EC 3.5.4.16), encoded by TTE_RS11340.
- 3 H2O + 7,8-Dihydroneopterin 3'-triphosphate => 3 Phosphate + 3 H+ + Dihydroneopterin in the cytosol. 2-Amino-4-hydroxy-6-(erythro-1,2,3-trihydroxypropyl) dihydropteridine triphosphate phosphohydrolase (alkaline optimum) (EC 3.1.3.1), no gene assigned.
- Dihydroneopterin => Glycolaldehyde + 6-hydroxymethyl dihydropterin in the cytosol. 2-amino-4-hydroxy-6-(D-erythro-1,2,3-trihydroxypropyl)-7,8-dihydropteridine glycolaldehyde-lyase (EC 4.1.2.25), no gene assigned.
- ATP + 6-hydroxymethyl dihydropterin <=> AMP + H+ + 2-Amino-4-hydroxy-6-hydroxymethyl-7-8-dihydropteridinediphosphate in the cytosol. ATP:2-amino-4-hydroxy-6-hydroxymethyl-7,8-dihydropteridine 6'-pyrophosphotransferase (EC 2.7.6.3), encoded by TTE_RS11330.

Genes: TTE_RS11335, TTE_RS11435, TTE_RS11340, TTE_RS11330, TTE_RS07540, TTE_RS03750